One subsystem of Path2Models BMID000000141995, a genome-scale metabolic model of Chlamydia trachomatis serovar L2b (strain UCH-1/proctitis): 7 reactions and 2 genes.
The model assigns no subsystems; reactions are grouped by the KEGG pathway of their KEGG reaction, so a group may be only a fragment of its pathway. Arrows are two-way because the pipeline did not curate directions.

- 3-methyl-2-oxobutanoate + L-alanine zwitterion <=> L-valine zwitterion + pyruvate in the intracellular. L-Valine:pyruvate aminotransferase (EC 2.6.1.66), encoded by CTLon_0142.
- H(+) + NADH(2-) + NH4(+) + 3-methyl-2-oxobutanoate <=> L-valine zwitterion + H2O + NAD(+) in the intracellular. L-Valine:NAD+ oxidoreductase(deaminating) (EC 1.4.1.23, 1.4.1.9), encoded by CTLon_0142.
- H(+) + NADH(2-) + NH4(+) + 4-methyl-2-oxopentanoate <=> L-leucine zwitterion + H2O + NAD(+) in the intracellular. L-leucine:NAD+ oxidoreductase (deaminating) (EC 1.4.1.9), encoded by CTLon_0142 or MetaCyc_GJU4_822_MONOMER.
- 4-methyl-2-oxopentanoate + L-glutamate <=> L-leucine zwitterion + 2-oxoglutarate in the intracellular. L-Leucine:2-oxoglutarate aminotransferase (EC 2.6.1.42, 2.6.1.6, 2.6.1.67), encoded by CTLon_0142.
- 3-methyl-2-oxobutanoate + L-glutamate <=> L-valine zwitterion + 2-oxoglutarate in the intracellular. L-Valine:2-oxoglutarate aminotransferase (EC 2.6.1.42, 2.6.1.6), encoded by CTLon_0142.
- 2-oxoglutarate + L-isoleucine zwitterion <=> (S)-3-methyl-2-oxovalerate + L-glutamate in the intracellular. L-Isoleucine:2-oxoglutarate aminotransferase (EC 2.6.1.42, 2.6.1.67), encoded by CTLon_0142.
- H2O + L-isoleucine zwitterion + NAD(+) <=> H(+) + NADH(2-) + NH4(+) + (S)-3-methyl-2-oxovalerate in the intracellular. L-Isoleucine:NAD+ oxidoreductase(deaminating) (EC 1.4.1.9), encoded by CTLon_0142.

Genes: CTLon_0142, MetaCyc_GJU4_822_MONOMER

Subsystem: Valine, leucine and isoleucine biosynthesis